AGORA2 Escherichia coli FDA506: Glycolysis/gluconeogenesis
Organism: Escherichia coli FDA506
38 reactions and 63 genes.

reaction | equation | compartment | EC | gene rule | PMID
6-phospho-beta-glucosidase | H2O + Salicin 6-phosphate => 2-(Hydroxymethyl)phenol + D-Glucose 6-phosphate | cytosol | 3.2.1.86 | WP_001301828.1 or WP_000078748.1 or BE93_RS05715 or WP_000110348.1 | -
alpha-D-Glucose 6-phosphate ketol-isomerase | D-Glucose 6-phosphate <=> beta-D-glucose 6-phosphate | cytosol | 5.3.1.9 | WP_000789986.1 or BE93_RS24290 | -
beta-D-Glucose 6-phosphate ketol-isomerase | beta-D-glucose 6-phosphate <=> D-Fructose 6-phosphate | cytosol | 5.3.1.9 | BE93_RS24290 or WP_000789986.1 | -
Phosphofructokinase | ATP + D-Fructose 6-phosphate => ADP + D-Fructose 1,6-bisphosphate + H+ | cytosol | 2.7.1.11 | 1005474.3.2781_23.peg or 1005474.3.5259_22.peg | -
Fructose-Bisphosphate Aldolase | D-Fructose 1,6-bisphosphate <=> Dihydroxyacetone phosphate + Glyceraldehyde 3-phosphate | cytosol | 4.1.2.13 | 1005474.3.3283_4.peg or 1005474.3.4156_5.peg or 1005474.3.4738_5.peg | -
Triose-Phosphate Isomerase | Dihydroxyacetone phosphate <=> Glyceraldehyde 3-phosphate | cytosol | 5.3.1.1 | 1005474.3.5264_45.peg | -
Glyceraldehyde-3-Phosphate Dehydrogenase | Glyceraldehyde 3-phosphate + NAD+ + phosphate <=> 3-Phospho-D-glyceroyl phosphate + H+ + NADH | cytosol | 1.2.1.12, 1.2.1.59 | - | -
Acylphosphatase | 3-Phospho-D-glyceroyl phosphate + H2O => 3-Phospho-D-glycerate + H+ + phosphate | cytosol | 3.6.1.7 | BE93_RS17345 | -
Phosphoglycerate Kinase | 3-Phospho-D-glycerate + ATP <=> 3-Phospho-D-glyceroyl phosphate + ADP | cytosol | 2.7.2.3 | 1005474.3.4157_30.peg | -
Diphosphoglyceromutase | 3-Phospho-D-glyceroyl phosphate <=> 2,3-bisphosphonato-D-glycerate(5-) + H+ | cytosol | 5.4.2.4 | BE93_RS09815 or BE93_RS09730 | -
Phosphoglycerate Mutase | D-Glycerate 2-phosphate <=> 3-Phospho-D-glycerate | cytosol | 5.4.2.1, 5.4.2.11, 5.4.2.12 | 1005474.3.1342_33.peg or 1005474.3.4897_34.peg or 1005474.3.502_33.peg | -
Fructose-Bisphosphatase | D-Fructose 1,6-bisphosphate + H2O => D-Fructose 6-phosphate + phosphate | cytosol | 3.1.3.11 | 1005474.3.304_8.peg or 1005474.3.4166_10.peg or 1005474.3.5270_10.peg | -
Glucose-6-Phosphate Isomerase | D-Glucose 6-phosphate <=> D-Fructose 6-phosphate | cytosol | 5.3.1.9 | 1005474.3.83_27.peg | -
phosphoglucomutase | beta D-Glucose 1-phosphate <=> beta-D-glucose 6-phosphate | cytosol | 5.4.2.2 | (BE93_RS13915 or WP_000775783.1) or (WP_000775783.1 or BE93_RS13915) | -
Phosphoglucomutase | D-Glucose 1-phosphate <=> D-Glucose 6-phosphate | cytosol | 5.4.2.2, 5.4.2.5, 5.4.2.8 | BE93_RS18955 or (WP_000775783.1 or BE93_RS13915) | -
Salicin 6 phosphate glucohydrolase | H2O + Salicin 6-phosphate => 2-(Hydroxymethyl)phenol + beta-D-glucose 6-phosphate | cytosol | 3.2.1.86 | BE93_RS06685 or (BE93_RS05715 or WP_000110348.1 or WP_000078748.1 or WP_001301828.1) or (BE93_RS05715 or WP_000110348.1 or WP_001301828.1 or WP_000078748.1) | -
Arbutin 6-phosphate glucohydrolase | Arbutin 6-phosphate + H2O => D-Glucose 6-phosphate + Hydroquinone | cytosol | 3.2.1.86 | WP_000078748.1 or WP_001301828.1 or WP_000110348.1 or BE93_RS05715 | -
Arbutin 6-phosphate glucohydrolase | Arbutin 6-phosphate + H2O => beta-D-glucose 6-phosphate + Hydroquinone | cytosol | 3.2.1.86 | BE93_RS06685 or (WP_000078748.1 or WP_001301828.1 or WP_000110348.1 or BE93_RS05715) or (WP_001301828.1 or WP_000078748.1 or BE93_RS05715 or WP_000110348.1) | -
alpha-D-Hexose 1-phosphate 1,6-phosphomutase | alpha-D-Hexose 1-phosphate <=> alpha-D-Hexose 6-phosphate | cytosol | - | WP_000775783.1 or BE93_RS13915 | -
alcohol dehydrogenase (ethanol) | Ethanol + NAD+ <=> Acetaldehyde + H+ + NADH | cytosol | 1.1.1.1, 1.1.1.71 | (BE93_RS02365 or BE93_RS13270 or BE93_RS20635 or BE93_RS14625 or BE93_RS23105) or (BE93_RS23105 or BE93_RS20635 or BE93_RS14625 or BE93_RS13270 or BE93_RS02365) | -
Aldehyde Dehydrogenase (Acetaldehyde, NAD) | Acetaldehyde + H2O + NAD+ => Acetate + 2 H+ + NADH | cytosol | 1.2.1.3, 1.2.1.5 | WP_000048659.1 or WP_000153502.1 or WP_001301920.1 or WP_001075665.1 or WP_000115947.1 | -
Acetyl Coenzyme A Synthetase | Acetate + ATP + CoA => Acetyl-CoA + AMP + Diphosphate | cytosol | 6.2.1.1 | BE93_RS24060 or WP_000078217.1 | -
pyruvate dehydrogenase (dihydrolipoamide) reversible | S-Acetyldihydrolipoamide + CoA <=> Acetyl-CoA + dihydrolipoamide | cytosol | 2.3.1.12 | BE93_RS21845 | -
pyruvate dehydrogenase (dihydrolipoamide dehydrogenase) | dihydrolipoamide + NAD+ => H+ + lipoamide + NADH | cytosol | 1.8.1.4 | BE93_RS21840 or BE93_RS21840 or BE93_RS20790 | -
aldehyde dehydrogenase D glyceraldehyde NAD | D-Glyceraldehyde + H2O + NAD+ => D-glycerate + 2 H+ + NADH | cytosol | - | WP_001301920.1 or WP_001075665.1 or WP_000115947.1 or WP_000048659.1 or WP_000153502.1 | -
6-phospho-beta-glucosidase | 6-Phospho-beta-D-glucosyl-(1,4)-D-glucose + H2O => D-Glucose 6-phosphate + D-glucose | cytosol | 3.2.1.86 | (WP_000110348.1 or BE93_RS05715 or WP_000078748.1 or WP_001301828.1) or (WP_001301828.1 or WP_000078748.1 or WP_000110348.1 or BE93_RS05715) | -
aldose 1-epimerase (glucose), reversible | beta D-glucose <=> D-glucose | cytosol | 5.1.3.3 | (WP_001167549.1 or BE93_RS18620) or BE93_RS18605 | -
Hexokinase (D-Glucose:ATP) | ATP + D-glucose => ADP + D-Glucose 6-phosphate + H+ | cytosol | 2.7.1.1, 2.7.1.2 | BE93_RS08120 or WP_000170346.1 | -
Enolase | D-Glycerate 2-phosphate <=> H2O + Phosphoenolpyruvate | cytosol | 4.2.1.11 | 1005474.3.3980_3.peg | -
Pyruvate Kinase | ADP + H+ + Phosphoenolpyruvate => ATP + Pyruvate | cytosol | 2.7.1.40 | 1005474.3.2732_36.peg or 1005474.3.2927_36.peg | -
L-Lactate Dehydrogenase | L-lactate + NAD+ <=> H+ + NADH + Pyruvate | cytosol | 1.1.1.27 | BE93_RS02290 or BE93_RS02290 | -
phosphoenolpyruvate synthase | ATP + H2O + Pyruvate => AMP + 2 H+ + Phosphoenolpyruvate + phosphate | cytosol | 2.7.9.2 | BE93_RS11925 or WP_000069325.1 | -
fructose-1-phosphate kinase | ATP + D-Fructose 1-phosphate => ADP + D-Fructose 1,6-bisphosphate + H+ | cytosol | 2.7.1.56 | (unknown gene and (WP_000091263.1 or BE93_RS09125)) or (WP_000053415.1 or BE93_RS18615) | -
Glucose-1-phosphatase, irreversible | D-Glucose 1-phosphate + H2O => D-glucose + phosphate | cytosol | - | BE93_RS16800 | -
glucose-1-phosphate adenylyltransferase | ATP + D-Glucose 1-phosphate + H+ => ADP alpha-D-glucoside(2-) + Diphosphate | cytosol | 2.7.7.27 | (WP_000253975.1 or BE93_RS03305) and unknown gene | -
ATPD-glucose 6-phosphotransferase | ATP + beta D-glucose => ADP + beta-D-glucose 6-phosphate + H+ | cytosol | 2.7.1.1 | BE93_RS08120 or WP_000170346.1 | -
3-Phospho-D-erythronate hydro-lyase | 3-Phospho-D-erythronate <=> H2O + Phosphoenol-4-deoxy-3-tetrulosonate | cytosol | - | BE93_RS08700 or WP_001255621.1 | -
Phosphofructokinase | ATP + D-Tagatose 6-phosphate => ADP + H+ + D-Tagatose 1,6-biphosphate | cytosol | 2.7.1.11 | (unknown gene and (BE93_RS09125 or WP_000091263.1)) or BE93_RS00595 or (BE93_RS18615 or WP_000053415.1) | -

Genes: WP_001301828.1, WP_000078748.1, BE93_RS05715, WP_000110348.1, BE93_RS06685, BE93_RS24060, WP_000078217.1, BE93_RS17345, WP_000775783.1, BE93_RS13915, BE93_RS02365, BE93_RS13270, BE93_RS20635, BE93_RS14625, BE93_RS23105, WP_000048659.1, WP_000153502.1, WP_001301920.1, WP_001075665.1, WP_000115947.1, BE93_RS09815, BE93_RS09730, 1005474.3.3980_3.peg, 1005474.3.3283_4.peg, 1005474.3.4156_5.peg, 1005474.3.4738_5.peg, 1005474.3.304_8.peg, 1005474.3.4166_10.peg, 1005474.3.5270_10.peg, WP_000091263.1, BE93_RS09125, WP_000053415.1, BE93_RS18615, BE93_RS16800, WP_000789986.1, BE93_RS24290, WP_001167549.1, BE93_RS18620, BE93_RS18605, WP_000253975.1, BE93_RS03305, BE93_RS08120, WP_000170346.1, BE93_RS02290, BE93_RS21845, BE93_RS21840, BE93_RS20790, BE93_RS08700, WP_001255621.1, 1005474.3.2781_23.peg, 1005474.3.5259_22.peg, BE93_RS00595, 1005474.3.83_27.peg, 1005474.3.4157_30.peg, 1005474.3.1342_33.peg, 1005474.3.4897_34.peg, 1005474.3.502_33.peg, BE93_RS18955, BE93_RS11925, WP_000069325.1, 1005474.3.2732_36.peg, 1005474.3.2927_36.peg, 1005474.3.5264_45.peg